Pentose phosphate pathway in Homo sapiens
Subsystem of blankName (saracardoso/Metabolic_Models), a genome-scale metabolic model of Homo sapiens. It holds 29 reactions and 29 genes.

reaction | equation | compartment | EC | gene rule | PMID
MAR04351 | ribose-5-phosphate <-> ribulose-5-phosphate | endoplasmic reticulum | 5.3.1.6 | RPIA | 14690456, 14988808, 15234337, 2843500
MAR04354 | ribose-1-phosphate <-> ribose-5-phosphate | cytosol | 5.4.2.2, 5.4.2.7 | PGM1 or PGM2 | 14953458, 3023765, 5769188, 8050998
MAR04052 | ATP + ribose-5-phosphate -> AMP + H+ + PRPP | cytosol | 2.7.6.1 | PRPS2 or PRPS1 or PRPS1L1 | 11101685, 7572345
MAR04350 | ADP + H+ + ribose-5-phosphate <-> ATP + ribose | cytosol | 2.7.1.15 | BABAM2 or RBKS | 13295274, 17618002
MAR04841 | H+ + NADH + ribose <-> NAD+ + ribitol | cytosol | 1.2.1.5 | ALDH3B1 or ALDH3A1 or ALDH3B2 or ALDH1A3 | 15234337
MAR04352 | ribose-5-phosphate <-> ribulose-5-phosphate | cytosol | 5.3.1.6 | RPIA | 14690456, 14988808, 15234337, 2843500
MAR04477 | D-xylulose-5-phosphate <-> ribulose-5-phosphate | cytosol | 5.1.3.1 | RPE or RPEL1 | 15234337, 234468, 2843500
Ribulose 5-Phosphate 3-Epimerase | 2 ribulose-5-phosphate <-> 2 D-xylulose-5-phosphate | cytosol | 5.1.3.1 | RPE | 4382012, 13575411
MAR04404 | D-xylulose-5-phosphate + erythrose-4-phosphate <-> fructose-6-phosphate + GAP | cytosol | 2.2.1.1 | TKTL1 or TKTL2 or TKT | 234468, 2495942, 2843500, 3089282, 5141430, 7115375, 7154948, 9924800
MAR04565 | GAP + sedoheptulose-7-phosphate <-> erythrose-4-phosphate + fructose-6-phosphate | cytosol | 2.2.1.2 | TALDO1 | 8549825
MAR04398 | 2-deoxy-D-ribose-5-phosphate <-> acetaldehyde + GAP | cytosol | 4.1.2.4 | DERA | 4989681, 9226884
MAR04501 | D-xylulose-5-phosphate + ribose-5-phosphate <-> GAP + sedoheptulose-7-phosphate | cytosol | 2.2.1.1 | TKTL1 or TKTL2 or TKT | 13385248, 2495942
MAR04567 | ADP + H+ + sedoheptulose-1,7-bisphosphate <-> ATP + sedoheptulose-7-phosphate | cytosol | 2.7.1.11 | PFKP or PFKL or PFKM | 4084320, 4272358
MAR04568 | H+ + sedoheptulose-1,7-bisphosphate + UDP <-> sedoheptulose-7-phosphate + UTP | cytosol | 2.7.1.11 | PFKP or PFKL or PFKM | 11945275
MAR04710 | 2-deoxy-D-ribose-1-phosphate <-> 2-deoxy-D-ribose-5-phosphate | cytosol | 5.4.2.7 | PGM2 or ST20 | 3023765
MAR08074 | ATP + deoxyribose -> 2-deoxy-D-ribose-5-phosphate + ADP + H+ | cytosol | 2.7.1.15 | BABAM2 or RBKS | -
L-Arabinitol 4-Dehydrogenase | NAD+ + D-Arabitol <-> H+ + L-xylulose + NADH | cytosol | 3.1.1.4 | - | 16435225
Hydrolysis of Glycylphenylalanine | H2O + Glycyl-Phenylalanine -> glycine + phenylalanine | cytosol | - | - | - Closed in the default model.
MAR04304 | glucose-6-phosphate + NADP+ -> glucono-1,5-lactone-6-phosphate + H+ + NADPH | endoplasmic reticulum | 1.1.1.49 | G6PD | 15774558, 16756494, 2753047, 4169027
MAR04623 | glucono-1,5-lactone-6-phosphate + H2O -> 6-phospho-D-gluconate + H+ | endoplasmic reticulum | 3.1.1.31 | H6PD or PGLS | 3858849, 3932573, 6852020, 971315
MAR04473 | 6-phospho-D-gluconate + NADP+ -> CO2 + NADPH + ribulose-5-phosphate | endoplasmic reticulum | 1.1.1.44 | PGD | 12398160, 1504088, 15558954, 16756494, 2753047, 3943305, 6212636, 7194116, 7225115, 7623792
MAR08653 | glucono-1,5-lactone-6-phosphate + H+ + NADH <-> glucose-6-phosphate + NAD+ | endoplasmic reticulum | 3.1.1.31 | H6PD or PGLS | -
MAR04306 | glucono-1,5-lactone-6-phosphate + H+ + NADPH <-> glucose-6-phosphate + NADP+ | cytosol | 1.1.1.49 | G6PD | 15774558, 16756494, 2753047, 4169027
Glucose 6-Phosphate Dehydrogenase | 3 glucose-6-phosphate + 3 NADP+ -> 3 glucono-1,5-lactone-6-phosphate + 3 H+ + 3 NADPH | cytosol | - | G6PD | 4382012, 13575411
MAR04625 | glucono-1,5-lactone-6-phosphate + H2O -> 6-phospho-D-gluconate + H+ | cytosol | 3.1.1.31 | H6PD or PGLS | 3858849, 3932573, 6852020, 971315
MAR04474 | 6-phospho-D-gluconate + NADP+ -> CO2 + NADPH + ribulose-5-phosphate | cytosol | 1.1.1.44 | PGD | 12398160, 1504088, 15558954, 16756494, 2753047, 3943305, 6212636, 7194116, 7225115, 7623792
MAR04476 | 6-phospho-D-gluconate + ADP + H+ <-> ATP + D-gluconic acid | cytosol | 2.3.1.57 | SAT1 or SAT2 | 10978316
Phosphogluconate Dehydrogenase | 3 6-phospho-D-gluconate + 3 NADP+ -> 3 CO2 + 3 NADPH + 3 ribulose-5-phosphate | cytosol | 1.1.1.44 | PGD | 4382012, 13575411
6-Phosphogluconolactonase | 3 glucono-1,5-lactone-6-phosphate + 3 H2O -> 3 6-phospho-D-gluconate + 3 H+ | cytosol | 3.1.1.31 | PGLS | 4382012, 13575411